Valine, leucine and isoleucine biosynthesis in Clostridium acetobutylicum (strain EA 2018)
Subsystem of Path2Models BMID000000142529, a genome-scale metabolic model of Clostridium acetobutylicum (strain EA 2018). It holds 23 reactions and 13 genes.
The model assigns no subsystems; reactions are grouped by the KEGG pathway of their KEGG reaction, so a group may be only a fragment of its pathway. Arrows are two-way because the pipeline did not curate directions.

1. R03898, EC 4.2.1.35
   H2O + citraconate(2-) ⇌ D-erythro-3-methylmalate(2-)  (intracellular)
   Genes: CEA_G3176 or CEA_G3177
   KEGG R03898

2. (2R,3S)-3-methylmalate:NAD+ oxidoreductase, EC 1.1.1.85, 1.1.1.n5
   NADH(2-) + CO(2) + 2-oxobutanoate ⇌ D-erythro-3-methylmalate(2-) + NAD(+)  (intracellular)
   Genes: CEA_G3175
   KEGG R00994

3. 3-Isopropylmalate:NAD+ oxidoreductase, EC 1.1.1.85
   H(+) + NADH(2-) + (2S)-2-isopropyl-3-oxosuccinate(2-) ⇌ NAD(+) + (2R,3S)-3-isopropylmalate(2-)  (intracellular)
   Genes: CEA_G3175
   KEGG R04426

4. 3-Isopropylmalate hydro-lyase, EC 4.2.1.33
   (2R,3S)-3-isopropylmalate(2-) ⇌ 2-isopropylmaleate(2-) + H2O  (intracellular)
   Genes: CEA_G3176 or CEA_G3177
   KEGG R04001

5. 2-Isopropylmalate hydro-lyase, EC 4.2.1.33
   (2S)-2-isopropylmalate(2-) ⇌ 2-isopropylmaleate(2-) + H2O  (intracellular)
   Genes: CEA_G3176 or CEA_G3177
   KEGG R03968

6. L-leucine:NAD+ oxidoreductase (deaminating), EC 1.4.1.9
   H(+) + NADH(2-) + NH4(+) + 4-methyl-2-oxopentanoate ⇌ L-leucine zwitterion + H2O + NAD(+)  (intracellular)
   Genes: CEA_G1495 or CEA_G2240
   KEGG R01088

7. L-Leucine:2-oxoglutarate aminotransferase, EC 2.6.1.42, 2.6.1.6, 2.6.1.67
   4-methyl-2-oxopentanoate + L-glutamate ⇌ L-leucine zwitterion + 2-oxoglutarate  (intracellular)
   Genes: CEA_G1495 or CEA_G2240
   KEGG R01090

8. L-Valine:2-oxoglutarate aminotransferase, EC 2.6.1.42, 2.6.1.6
   3-methyl-2-oxobutanoate + L-glutamate ⇌ L-valine zwitterion + 2-oxoglutarate  (intracellular)
   Genes: CEA_G1495 or CEA_G2240
   KEGG R01214

9. L-Isoleucine:2-oxoglutarate aminotransferase, EC 2.6.1.42, 2.6.1.67
   2-oxoglutarate + L-isoleucine zwitterion ⇌ (S)-3-methyl-2-oxovalerate + L-glutamate  (intracellular)
   Genes: CEA_G1495 or CEA_G2240
   KEGG R02199

10. (R)-2,3-Dihydroxy-3-methylpentanoate hydro-lyase, EC 4.2.1.9
   H2O + (S)-3-methyl-2-oxovalerate ⇌ (2R,3R)-2,3-dihydroxy-3-methylpentanoate  (intracellular)
   Genes: CEA_G3174 or CEA_G3611
   KEGG R05070

11. (R)-2,3-Dihydroxy-3-methylpentanoate:NADP+ oxidoreductase (isomerizing), EC 1.1.1.86
   H(+) + (R)-3-hydroxy-3-methyl-2-oxopentanoate + NADPH ⇌ (2R,3R)-2,3-dihydroxy-3-methylpentanoate + NADP(+)  (intracellular)
   Genes: CEA_G0092
   KEGG R05068

12. (R)-2,3-Dihydroxy-3-methylbutanoate:NADP+ oxidoreductase (isomerizing), EC 1.1.1.86
   H(+) + 3-hydroxy-3-methyl-2-oxobutanoate + NADPH ⇌ NADP(+) + 2,3-dihydroxy-3-methylbutanoate  (intracellular)
   Genes: CEA_G0092
   KEGG R04440

13. 2,3-Dihydroxy-3-methylbutanoate hydro-lyase, EC 4.2.1.9
   2,3-dihydroxy-3-methylbutanoate ⇌ H2O + 3-methyl-2-oxobutanoate  (intracellular)
   Genes: CEA_G3174 or CEA_G3611
   KEGG R01209, R04441

14. acetyl-CoA:3-methyl-2-oxobutanoate C-acetyltransferase (thioester-hydrolysing, carboxymethyl-forming), EC 2.3.3.13, 4.1.3.12
   H2O + acetyl-CoA(4-) + 3-methyl-2-oxobutanoate ⇌ H(+) + CoA + (2S)-2-isopropylmalate(2-)  (intracellular)
   Genes: CEA_G0279 or CEA_G3178
   KEGG R01213

15. L-Valine:pyruvate aminotransferase, EC 2.6.1.66
   3-methyl-2-oxobutanoate + L-alanine zwitterion ⇌ L-valine zwitterion + pyruvate  (intracellular)
   Genes: CEA_G1495 or CEA_G2240
   KEGG R01215

16. pyruvate:2-oxobutanoate acetaldehydetransferase (decarboxylating), EC 2.2.1.6, 4.1.3.18
   H(+) + 2-oxobutanoate + pyruvate ⇌ (S)-2-hydroxy-2-ethyl-3-oxobutanoate + CO(2)  (intracellular)
   Genes: CEA_G3173 or CEA_G3180 or CEA_G3659
   KEGG R08648

17. (S)-2-Aceto-2-hydroxybutanoate:NADP+ oxidoreductase (isomerizing), EC 1.1.1.86, 5.4.99.3
   (S)-2-hydroxy-2-ethyl-3-oxobutanoate ⇌ (R)-3-hydroxy-3-methyl-2-oxopentanoate  (intracellular)
   Genes: CEA_G0092
   KEGG R05069

18. pyruvate:pyruvate acetaldehydetransferase (decarboxylating), EC 2.2.1.6, 4.1.3.18
   H(+) + 2 pyruvate ⇌ CO(2) + 2-acetyllactate  (intracellular)
   Genes: CEA_G3173 or CEA_G3180 or CEA_G3659
   KEGG R00006, R00226

19. 2-Acetolactate methylmutase, EC 1.1.1.86, 5.4.99.3
   3-hydroxy-3-methyl-2-oxobutanoate ⇌ 2-acetyllactate  (intracellular)
   Genes: CEA_G0092
   KEGG R03052, R05071

20. R01652, EC 1.1.1.85
   H(+) + (2S)-2-isopropyl-3-oxosuccinate(2-) ⇌ CO(2) + 4-methyl-2-oxopentanoate  (intracellular)
   Genes: CEA_G3175
   KEGG R01652

21. L-Valine:NAD+ oxidoreductase(deaminating), EC 1.4.1.23, 1.4.1.9
   H(+) + NADH(2-) + NH4(+) + 3-methyl-2-oxobutanoate ⇌ L-valine zwitterion + H2O + NAD(+)  (intracellular)
   Genes: CEA_G1495 or CEA_G2240
   KEGG R01434

22. L-Isoleucine:NAD+ oxidoreductase(deaminating), EC 1.4.1.9
   H2O + L-isoleucine zwitterion + NAD(+) ⇌ H(+) + NADH(2-) + NH4(+) + (S)-3-methyl-2-oxovalerate  (intracellular)
   Genes: CEA_G1495 or CEA_G2240
   KEGG R02196

23. (R)-2-Methylmalate hydro-lyase, EC 4.2.1.35
   H2O + citraconate(2-) ⇌ D-citramalate(2-)  (intracellular)
   Genes: CEA_G3176 or CEA_G3177
   KEGG R03896